A KEGG organism pathway
Organism: Rhodococcus sp. 2G (Prokaryotes > Bacteria > Actinomycetota > Rhodococcus)
Derived from the reference map by orthology, which does not show that the pathway is active here.
Only part of this genome's gene assignments is listed here.

[Reactions]
Long-chain acyl-[acyl-carrier protein] + Malonyl-[acyl-carrier protein] => Long-chain 3-oxoacyl-[acyl-carrier protein]. Long-chain acyl-[acyl-carrier protein] + Malonyl-[acyl-carrier protein] <=> Long-chain 3-oxoacyl-[acyl-carrier protein] + CO2 + Acyl-carrier protein (R13258, EC 2.3.1.293). Catalysed by meromycolic acid 3-oxoacyl-[acyl-carrier protein] synthase I: BO226_11000.
Very-long-chain acyl-[acyl-carrier protein] + Malonyl-[acyl-carrier protein] => Very-long-chain 3-oxoacyl-[acyl-carrier protein]. Very-long-chain acyl-[acyl-carrier protein] + Malonyl-[acyl-carrier protein] <=> Very-long-chain 3-oxoacyl-[acyl-carrier protein] + CO2 + Acyl-carrier protein (R13262, EC 2.3.1.293). Catalysed by meromycolic acid 3-oxoacyl-[acyl-carrier protein] synthase I: BO226_11000.
Ultra-long-chain mono-unsaturated acyl-[acyl-carrier protein] + Malonyl-[acyl-carrier protein] => Ultra-long-chain mono-unsaturated 3-oxo-fatty acyl-[acyl-carrier protein]. Ultra-long-chain mono-unsaturated acyl-[acyl-carrier protein] + Malonyl-[acyl-carrier protein] <=> Ultra-long-chain mono-unsaturated 3-oxo-fatty acyl-[acyl-carrier protein] + CO2 + Acyl-carrier protein (R13266, EC 2.3.1.293). Catalysed by meromycolic acid 3-oxoacyl-[acyl-carrier protein] synthase I: BO226_11000.

This pathway is Mycolic acid biosynthesis - Rhodococcus sp. 2G.
KEGG pathway rhzg00074
Class: Metabolism > Lipid metabolism

[Modules complete in this genome]
Meromycolic acid biosynthesis, initiation and elongation FAS II (KasA) (M00885)
